A KEGG organism pathway
Organism: Pseudomonas brenneri (Prokaryotes > Bacteria > other Gammaproteobacteria > Pseudomonas) (part 1 of 2)
Derived from the reference map by orthology, which does not show that the pathway is active here.

[Reaction sequence 1]
1. L-Glutamate => L-Glutamyl-tRNA(Glu). tRNA(Glu) + L-Glutamate + ATP <=> L-Glutamyl-tRNA(Glu) + Diphosphate + AMP (R05578, EC 6.1.1.17). Catalysed by glutamyl-tRNA synthetase: gltX (QDY63_10350).
2. L-Glutamyl-tRNA(Glu) => (S)-4-Amino-5-oxopentanoate. L-Glutamyl-tRNA(Glu) + NADPH + H+ <=> (S)-4-Amino-5-oxopentanoate + tRNA(Glu) + NADP+ (R04109, EC 1.2.1.70). Catalysed by glutamyl-tRNA reductase: hemA (QDY63_05785).
3. (S)-4-Amino-5-oxopentanoate => 5-Aminolevulinate. 5-Aminolevulinate <=> (S)-4-Amino-5-oxopentanoate (R02272, EC 5.4.3.8). Catalysed by glutamate-1-semialdehyde 2,1-aminomutase: hemL (QDY63_25800).
4. 5-Aminolevulinate => Porphobilinogen. 2 5-Aminolevulinate <=> Porphobilinogen + 2 H2O (R00036, EC 4.2.1.24). Catalysed by porphobilinogen synthase: hemB (QDY63_12380), hemB (QDY63_28875).
5. Porphobilinogen => Hydroxymethylbilane. 4 Porphobilinogen + H2O <=> Hydroxymethylbilane + 4 Ammonia (R00084, EC 2.5.1.61). Catalysed by hydroxymethylbilane synthase: hemC (QDY63_28970).
6. Hydroxymethylbilane => Uroporphyrinogen III. Hydroxymethylbilane <=> Uroporphyrinogen III + H2O (R03165, EC 4.2.1.75). Catalysed by uroporphyrinogen-III synthase: QDY63_28965.
7. Uroporphyrinogen III => Coproporphyrinogen III. Uroporphyrinogen III <=> Coproporphyrinogen III + 4 CO2 (R03197, EC 4.1.1.37). Catalysed by uroporphyrinogen decarboxylase: hemE (QDY63_03415).
8. Coproporphyrinogen III => Protoporphyrinogen IX. Coproporphyrinogen III + Oxygen <=> Protoporphyrinogen IX + 2 CO2 + 2 H2O (R03220, EC 1.3.3.3). Catalysed by coproporphyrinogen III oxidase: hemF (QDY63_01480). Alternatively: Coproporphyrinogen III + 2 S-Adenosyl-L-methionine <=> Protoporphyrinogen IX + 2 CO2 + 2 L-Methionine + 2 5'-Deoxyadenosine (R06895, EC 1.3.98.3). Catalysed by oxygen-independent coproporphyrinogen III oxidase: QDY63_13390, hemN (QDY63_13395), hemN (QDY63_20875).
9. Protoporphyrinogen IX => Protoporphyrin. Protoporphyrinogen IX + 3 Acceptor <=> Protoporphyrin + 3 Reduced acceptor (R12605, EC 1.3.99.-). Catalysed by protoporphyrinogen IX oxidase: hemJ (QDY63_26880).
10. Protoporphyrin => Heme. Protoporphyrin + Fe2+ <=> Heme + 2 H+ (R00310, EC 4.98.1.1). Catalysed by protoporphyrin/coproporphyrin ferrochelatase: hemH (QDY63_05875).

[Reaction sequence 2]
1. Cob(II)yrinate a,c diamide => Adenosyl cobyrinate a,c diamide. 2 ATP + 2 Cob(II)yrinate a,c diamide + [Reduced NADPH---hemoprotein reductase] <=> 2 Triphosphate + 2 Adenosyl cobyrinate a,c diamide + [Oxidized NADPH---hemoprotein reductase] (R12184, EC 2.5.1.17). Catalysed by cob(I)alamin adenosyltransferase: QDY63_22745; cob(I)alamin adenosyltransferase: cobO (QDY63_08790).
2. Adenosyl cobyrinate a,c diamide => Adenosyl cobyrinate hexaamide. Adenosyl cobyrinate a,c diamide + 4 L-Glutamine + 4 ATP + 4 H2O <=> Adenosyl cobyrinate hexaamide + 4 L-Glutamate + 4 Orthophosphate + 4 ADP (R05225, EC 6.3.5.10). Catalysed by adenosylcobyric acid synthase: QDY63_08815.
3. Adenosyl cobyrinate hexaamide => Adenosyl cobinamide. ATP + Adenosyl cobyrinate hexaamide + (R)-1-Aminopropan-2-ol <=> ADP + Orthophosphate + Adenosyl cobinamide (R07302, EC 6.3.1.10). Catalysed by cobalamin biosynthesis protein CobC: cobD (QDY63_08810); adenosylcobinamide-phosphate synthase: cbiB (QDY63_08805).
4. Adenosyl cobinamide => Adenosyl cobinamide phosphate. Adenosyl cobinamide + ATP <=> Adenosyl cobinamide phosphate + ADP (R05221, EC 2.7.1.156). Catalysed by adenosylcobinamide kinase / adenosylcobinamide-phosphate guanylyltransferase: cobU (QDY63_08820). Alternatively: Adenosyl cobinamide + GTP <=> Adenosyl cobinamide phosphate + GDP (R06558, EC 2.7.1.156). Catalysed by adenosylcobinamide kinase / adenosylcobinamide-phosphate guanylyltransferase: cobU.
Alternative to steps 3-4: Adenosyl cobyrinate hexaamide => Adenosyl cobinamide phosphate. Adenosyl cobyrinate hexaamide + D-1-Aminopropan-2-ol O-phosphate + ATP <=> Adenosyl cobinamide phosphate + ADP + Orthophosphate (R06529, EC 6.3.1.10). Catalysed by cobalamin biosynthesis protein CobC: cobD; adenosylcobinamide-phosphate synthase: cbiB.
5. Adenosyl cobinamide phosphate => Adenosine-GDP-cobinamide. Adenosyl cobinamide phosphate + GTP <=> Adenosine-GDP-cobinamide + Diphosphate (R05222, EC 2.7.7.62). Catalysed by adenosylcobinamide kinase / adenosylcobinamide-phosphate guanylyltransferase: cobU.
6. New starting compound: Dimethylbenzimidazole => N1-(5-Phospho-alpha-D-ribosyl)-5,6-dimethylbenzimidazole. Nicotinate D-ribonucleotide + Dimethylbenzimidazole <=> Nicotinate + N1-(5-Phospho-alpha-D-ribosyl)-5,6-dimethylbenzimidazole + H+ (R04148, EC 2.4.2.21). Catalysed by nicotinate-nucleotide--dimethylbenzimidazole phosphoribosyltransferase: cobT (QDY63_08825).
7. N1-(5-Phospho-alpha-D-ribosyl)-5,6-dimethylbenzimidazole => alpha-Ribazole. N1-(5-Phospho-alpha-D-ribosyl)-5,6-dimethylbenzimidazole + H2O <=> alpha-Ribazole + Orthophosphate (R04594, EC 3.1.3.73). Catalysed by alpha-ribazole phosphatase: cobC (QDY63_08830).
8. Adenosine-GDP-cobinamide + alpha-Ribazole => Cobamide coenzyme. Cobamide coenzyme + GMP <=> Adenosine-GDP-cobinamide + alpha-Ribazole (R05223, EC 2.7.8.26). Catalysed by adenosylcobinamide-GDP ribazoletransferase: QDY63_08835.

[Reaction sequence 3]
1. GTP => 2,5-Diamino-6-(5-phospho-D-ribosylamino)pyrimidin-4(3H)-one. GTP + 4 H2O <=> Formate + 2,5-Diamino-6-(5-phospho-D-ribosylamino)pyrimidin-4(3H)-one + 2 Orthophosphate (R00425, EC 3.5.4.25). Catalysed by GTP cyclohydrolase II: ribA (QDY63_26185); 3,4-dihydroxy 2-butanone 4-phosphate synthase / GTP cyclohydrolase II: ribBA (QDY63_26210).
2. 2,5-Diamino-6-(5-phospho-D-ribosylamino)pyrimidin-4(3H)-one => 5-Amino-6-(5'-phosphoribosylamino)uracil. 2,5-Diamino-6-(5-phospho-D-ribosylamino)pyrimidin-4(3H)-one + H2O <=> 5-Amino-6-(5'-phosphoribosylamino)uracil + Ammonia (R03459, EC 3.5.4.26). Catalysed by diaminohydroxyphosphoribosylaminopyrimidine deaminase / 5-amino-6-(5-phosphoribosylamino)uracil reductase: ribD (QDY63_26220).
3. 5-Amino-6-(5'-phosphoribosylamino)uracil => 5-Amino-6-(5'-phospho-D-ribitylamino)uracil. 5-Amino-6-(5'-phospho-D-ribitylamino)uracil + NADP+ <=> 5-Amino-6-(5'-phosphoribosylamino)uracil + NADPH + H+ (R03458, EC 1.1.1.193). Catalysed by diaminohydroxyphosphoribosylaminopyrimidine deaminase / 5-amino-6-(5-phosphoribosylamino)uracil reductase: ribD.
4. 5-Amino-6-(5'-phospho-D-ribitylamino)uracil => 5-Amino-6-(1-D-ribitylamino)uracil. 5-Amino-6-(5'-phospho-D-ribitylamino)uracil + H2O <=> 5-Amino-6-(1-D-ribitylamino)uracil + Orthophosphate (R07280, EC 3.1.3.104). Catalysed by FMN hydrolase / 5-amino-6-(5-phospho-D-ribitylamino)uracil phosphatase: QDY63_29050.
5. New starting compound: D-Ribulose 5-phosphate => L-3,4-Dihydroxybutan-2-one 4-phosphate. D-Ribulose 5-phosphate <=> L-3,4-Dihydroxybutan-2-one 4-phosphate + Formate (R07281, EC 4.1.99.12). Catalysed by 3,4-dihydroxy 2-butanone 4-phosphate synthase / GTP cyclohydrolase II: ribBA.
6. 5-Amino-6-(1-D-ribitylamino)uracil + L-3,4-Dihydroxybutan-2-one 4-phosphate => 6,7-Dimethyl-8-(D-ribityl)lumazine. 5-Amino-6-(1-D-ribitylamino)uracil + L-3,4-Dihydroxybutan-2-one 4-phosphate <=> 6,7-Dimethyl-8-(D-ribityl)lumazine + 2 H2O + Orthophosphate (R04457, EC 2.5.1.78). Catalysed by 6,7-dimethyl-8-ribityllumazine synthase: QDY63_21895, ribE (QDY63_26205).
7. 6,7-Dimethyl-8-(D-ribityl)lumazine => Riboflavin. 2 6,7-Dimethyl-8-(D-ribityl)lumazine <=> Riboflavin + 5-Amino-6-(1-D-ribitylamino)uracil (R00066, EC 2.5.1.9). Catalysed by riboflavin synthase: QDY63_26215.
8. Riboflavin => FMN. ATP + Riboflavin <=> ADP + FMN (R00549, EC 2.7.1.26). Catalysed by riboflavin kinase / FMN adenylyltransferase: ribF (QDY63_25365).
9. FMN => FAD. ATP + FMN <=> Diphosphate + FAD (R00161, EC 2.7.7.2). Catalysed by riboflavin kinase / FMN adenylyltransferase: ribF.

[Reaction sequence 4]
1. Chorismate <=> 4-Hydroxybenzoate. 4-Hydroxybenzoate + Pyruvate <=> Chorismate (R01302, EC 4.1.3.40). Catalysed by chorismate lyase: QDY63_00405.
2. 4-Hydroxybenzoate + all-trans-Polyprenyl diphosphate => 4-Hydroxy-3-polyprenylbenzoate. all-trans-Polyprenyl diphosphate + 4-Hydroxybenzoate <=> 4-Hydroxy-3-polyprenylbenzoate + Diphosphate (R05000, EC 2.5.1.39). Catalysed by 4-hydroxybenzoate polyprenyltransferase: ubiA (QDY63_00410).
3. 4-Hydroxy-3-polyprenylbenzoate => 2-Polyprenylphenol. 2-Polyprenylphenol + CO2 <=> 4-Hydroxy-3-polyprenylbenzoate (R04985, EC 4.1.1.98). Catalysed by 4-hydroxy-3-polyprenylbenzoate decarboxylase: ubiD (QDY63_28800); flavin prenyltransferase: ubiX (QDY63_25990).
4. 2-Polyprenylphenol => 2-Polyprenyl-6-hydroxyphenol. 2-Polyprenylphenol + NADPH + H+ + Oxygen <=> 2-Polyprenyl-6-hydroxyphenol + NADP+ + H2O (R08768, EC 1.14.13.240). Catalysed by 2-polyprenylphenol 6-hydroxylase: QDY63_28695.
5. 2-Polyprenyl-6-hydroxyphenol => 2-Polyprenyl-6-methoxyphenol. 2-Polyprenyl-6-hydroxyphenol + S-Adenosyl-L-methionine <=> 2-Polyprenyl-6-methoxyphenol + S-Adenosyl-L-homocysteine (R08769, EC 2.1.1.222). Catalysed by 2-polyprenyl-6-hydroxyphenyl methylase / 3-demethylubiquinone-9 3-methyltransferase: ubiG (QDY63_20010).
6. 2-Polyprenyl-6-methoxyphenol => 2-Methoxy-6-all-trans-polyprenyl-1,4-benzoquinol. 2-Polyprenyl-6-methoxyphenol + Oxygen <=> 2-Methoxy-6-all-trans-polyprenyl-1,4-benzoquinol + H2O (R12658, EC 1.14.13.-). Catalysed by 2-octaprenyl-6-methoxyphenol hydroxylase: ubiH (QDY63_28705).
7. 2-Methoxy-6-all-trans-polyprenyl-1,4-benzoquinol => 5-Methoxy-2-methyl-3-(all-trans-polyprenyl)benzene-1,4-diol. S-Adenosyl-L-methionine + 2-Methoxy-6-all-trans-polyprenyl-1,4-benzoquinol <=> S-Adenosyl-L-homocysteine + 5-Methoxy-2-methyl-3-(all-trans-polyprenyl)benzene-1,4-diol (R09737, EC 2.1.1.201). Catalysed by demethylmenaquinone methyltransferase / 2-methoxy-6-polyprenyl-1,4-benzoquinol methylase: ubiE (QDY63_03275).
8. 5-Methoxy-2-methyl-3-(all-trans-polyprenyl)benzene-1,4-diol => 3-Demethylubiquinol. 5-Methoxy-2-methyl-3-(all-trans-polyprenyl)benzene-1,4-diol + Reduced acceptor + Oxygen <=> 3-Demethylubiquinol + Acceptor + H2O (R12067, EC 1.14.99.60). Catalysed by 3-demethoxyubiquinol 3-hydroxylase: coq7 (QDY63_26905).
9. 3-Demethylubiquinol => Ubiquinol. S-Adenosyl-L-methionine + 3-Demethylubiquinol <=> S-Adenosyl-L-homocysteine + Ubiquinol (R12657, EC 2.1.1.64). Catalysed by 2-polyprenyl-6-hydroxyphenyl methylase / 3-demethylubiquinone-9 3-methyltransferase: ubiG.

[Reaction sequence 5]
1. L-Glutamyl-tRNA(Glu) => (S)-4-Amino-5-oxopentanoate. Reaction R04109 (hemA), as in step 2 of reaction sequence 1.
2. (S)-4-Amino-5-oxopentanoate => 5-Aminolevulinate. Reaction R02272 (hemL), as in step 3 of reaction sequence 1.
3. 5-Aminolevulinate => Porphobilinogen. Reaction R00036 (hemB), as in step 4 of reaction sequence 1.
4. Porphobilinogen => Hydroxymethylbilane. Reaction R00084 (hemC), as in step 5 of reaction sequence 1.
5. Hydroxymethylbilane => Uroporphyrinogen III. Reaction R03165 (QDY63_28965), as in step 6 of reaction sequence 1.
6. Uroporphyrinogen III => Precorrin 2. 2 S-Adenosyl-L-methionine + Uroporphyrinogen III <=> 2 S-Adenosyl-L-homocysteine + Precorrin 2 (R03194, EC 2.1.1.107). Catalysed by uroporphyrin-III C-methyltransferase / precorrin-2 dehydrogenase / sirohydrochlorin ferrochelatase: cysG (QDY63_18280); uroporphyrin-III C-methyltransferase: cobA (QDY63_16970), cobA (QDY63_21085); uroporphyrin-III C-methyltransferase: QDY63_28960.
7. Precorrin 2 => Sirohydrochlorin. Precorrin 2 + NAD+ <=> Sirohydrochlorin + NADH + H+ (R03947, EC 1.3.1.76). Catalysed by uroporphyrin-III C-methyltransferase / precorrin-2 dehydrogenase / sirohydrochlorin ferrochelatase: cysG.
8. Sirohydrochlorin => Siroheme. Siroheme + 2 H+ <=> Fe2+ + Sirohydrochlorin (R02864, EC 4.99.1.4). Catalysed by uroporphyrin-III C-methyltransferase / precorrin-2 dehydrogenase / sirohydrochlorin ferrochelatase: cysG.

[Reaction sequence 6]
1. Chorismate <=> 4-Hydroxybenzoate. Reaction R01302 (QDY63_00405), as in step 1 of reaction sequence 4.
2. 4-Hydroxybenzoate + all-trans-Polyprenyl diphosphate => 4-Hydroxy-3-polyprenylbenzoate. Reaction R05000 (ubiA), as in step 2 of reaction sequence 4.
3. 4-Hydroxy-3-polyprenylbenzoate => 2-Polyprenylphenol. Reaction R04985 (ubiD, ubiX), as in step 3 of reaction sequence 4.
4. 2-Polyprenylphenol => 2-Polyprenyl-6-hydroxyphenol. 2-Polyprenylphenol + Prephenate + Acceptor <=> 2-Polyprenyl-6-hydroxyphenol + Phenylpyruvate + CO2 + Reduced acceptor (R13439, EC 1.97.1.15). Catalysed by 2-(all-trans-polyprenyl)phenol 6-hydroxylase (prephenate) UbiU: QDY63_14250; 2-(all-trans-polyprenyl)phenol 6-hydroxylase (prephenate) UbiV: QDY63_14255.
5. 2-Polyprenyl-6-hydroxyphenol => 2-Polyprenyl-6-methoxyphenol. Reaction R08769 (ubiG), as in step 5 of reaction sequence 4.
6. 2-Polyprenyl-6-methoxyphenol => 2-Methoxy-6-all-trans-polyprenyl-1,4-benzoquinol. 2-Polyprenyl-6-methoxyphenol + Prephenate + Acceptor <=> 2-Methoxy-6-all-trans-polyprenyl-1,4-benzoquinol + Phenylpyruvate + CO2 + Reduced acceptor (R13440, EC 1.97.1.15). Catalysed by 2-(all-trans-polyprenyl)phenol 6-hydroxylase (prephenate) UbiU: QDY63_14250; 2-(all-trans-polyprenyl)phenol 6-hydroxylase (prephenate) UbiV: QDY63_14255.
7. 2-Methoxy-6-all-trans-polyprenyl-1,4-benzoquinol => 5-Methoxy-2-methyl-3-(all-trans-polyprenyl)benzene-1,4-diol. Reaction R09737 (ubiE), as in step 7 of reaction sequence 4.
8. 5-Methoxy-2-methyl-3-(all-trans-polyprenyl)benzene-1,4-diol => 3-Demethylubiquinol. 5-Methoxy-2-methyl-3-(all-trans-polyprenyl)benzene-1,4-diol + Prephenate + Acceptor <=> 3-Demethylubiquinol + Phenylpyruvate + CO2 + Reduced acceptor (R13441, EC 1.97.1.15). Catalysed by 2-(all-trans-polyprenyl)phenol 6-hydroxylase (prephenate) UbiU: QDY63_14250; 2-(all-trans-polyprenyl)phenol 6-hydroxylase (prephenate) UbiV: QDY63_14255.
9. 3-Demethylubiquinol => Ubiquinol. Reaction R12657 (ubiG), as in step 9 of reaction sequence 4.

[Reaction sequence 7 (genes listed for only part of it)]
1. GTP => Formamidopyrimidine nucleoside triphosphate. GTP + H2O <=> Formamidopyrimidine nucleoside triphosphate (R00428, EC 3.5.4.16). Catalysed by GTP cyclohydrolase IA: folE (QDY63_20255); GTP cyclohydrolase IB: folE2 (QDY63_00735).
2. Formamidopyrimidine nucleoside triphosphate => 2,5-Diaminopyrimidine nucleoside triphosphate. Formamidopyrimidine nucleoside triphosphate + H2O <=> 2,5-Diaminopyrimidine nucleoside triphosphate + Formate (R05046, EC 3.5.4.16). Catalysed by GTP cyclohydrolase IA: folE; GTP cyclohydrolase IB: folE2.
3. 2,5-Diaminopyrimidine nucleoside triphosphate <=> 2,5-Diamino-6-(5'-triphosphoryl-3',4'-trihydroxy-2'-oxopentyl)-amino-4-oxopyrimidine (R05048, EC 3.5.4.16). Catalysed by GTP cyclohydrolase IA: folE; GTP cyclohydrolase IB: folE2.
4. 2,5-Diamino-6-(5'-triphosphoryl-3',4'-trihydroxy-2'-oxopentyl)-amino-4-oxopyrimidine => 7,8-Dihydroneopterin 3'-triphosphate. 7,8-Dihydroneopterin 3'-triphosphate + H2O <=> 2,5-Diamino-6-(5'-triphosphoryl-3',4'-trihydroxy-2'-oxopentyl)-amino-4-oxopyrimidine (R04639, EC 3.5.4.16). Catalysed by GTP cyclohydrolase IA: folE; GTP cyclohydrolase IB: folE2.
5. 7,8-Dihydroneopterin 3'-triphosphate => Dihydroneopterin phosphate. Reaction R04638. No gene is listed for this step.
6. Dihydroneopterin phosphate => 7,8-Dihydroneopterin. Reaction R04621. No gene is listed for this step.
Alternative to steps 5-6: 7,8-Dihydroneopterin 3'-triphosphate => 7,8-Dihydroneopterin. 7,8-Dihydroneopterin 3'-triphosphate + 3 H2O <=> 7,8-Dihydroneopterin + 3 Orthophosphate (R04620, EC 3.1.3.1). Catalysed by alkaline phosphatase D: family.
7. 7,8-Dihydroneopterin => 6-(Hydroxymethyl)-7,8-dihydropterin. 7,8-Dihydroneopterin <=> Glycolaldehyde + 6-(Hydroxymethyl)-7,8-dihydropterin (R03504, EC 4.1.2.25). Catalysed by 7,8-dihydroneopterin aldolase/epimerase/oxygenase: folB (QDY63_27075).
8. 6-(Hydroxymethyl)-7,8-dihydropterin => 6-Hydroxymethyl-7,8-dihydropterin diphosphate. ATP + 6-(Hydroxymethyl)-7,8-dihydropterin <=> AMP + 6-Hydroxymethyl-7,8-dihydropterin diphosphate (R03503, EC 2.7.6.3). Catalysed by 2-amino-4-hydroxy-6-hydroxymethyldihydropteridine diphosphokinase: folK (QDY63_05280), folK (QDY63_27070).
9. From the product of step 7: 6-(Hydroxymethyl)-7,8-dihydropterin => Dihydropteroate. 6-(Hydroxymethyl)-7,8-dihydropterin + 4-Aminobenzoate <=> Dihydropteroate + H2O (R03066, EC 2.5.1.15). Catalysed by dihydropteroate synthase: folP (QDY63_05175).
10. From the product of step 8: 6-Hydroxymethyl-7,8-dihydropterin diphosphate => Dihydropteroate. 6-Hydroxymethyl-7,8-dihydropterin diphosphate + 4-Aminobenzoate <=> Diphosphate + Dihydropteroate (R03067, EC 2.5.1.15). Catalysed by dihydropteroate synthase: folP.
11. Dihydropteroate => Dihydrofolate. ATP + Dihydropteroate + L-Glutamate <=> ADP + Orthophosphate + Dihydrofolate (R02237, EC 6.3.2.12, 6.3.2.17). Catalysed by dihydrofolate synthase / folylpolyglutamate synthase: folC (QDY63_10480).
12. Dihydrofolate <=> Tetrahydrofolate. Tetrahydrofolate + NAD+ <=> Dihydrofolate + NADH + H+ (R00936, EC 1.5.1.3). Catalysed by dihydrofolate reductase: QDY63_28335. Alternatively: Tetrahydrofolate + NADP+ <=> Dihydrofolate + NADPH + H+ (R00939, EC 1.5.1.3). Catalysed by dihydrofolate reductase: QDY63_28335.

[Reaction sequence 8]
1. D-Erythrose 4-phosphate <=> 4-Phospho-D-erythronate. D-Erythrose 4-phosphate + NAD+ + H2O <=> 4-Phospho-D-erythronate + NADH + H+ (R01825, EC 1.2.1.72). Catalysed by D-erythrose 4-phosphate dehydrogenase: epd (QDY63_27870).
2. 4-Phospho-D-erythronate <=> 2-Oxo-3-hydroxy-4-phosphobutanoate. 4-Phospho-D-erythronate + NAD+ <=> 2-Oxo-3-hydroxy-4-phosphobutanoate + NADH + H+ (R04210, EC 1.1.1.290). Catalysed by erythronate-4-phosphate dehydrogenase: pdxB (QDY63_20705).
3. 2-Oxo-3-hydroxy-4-phosphobutanoate <=> O-Phospho-4-hydroxy-L-threonine. O-Phospho-4-hydroxy-L-threonine + 2-Oxoglutarate <=> 2-Oxo-3-hydroxy-4-phosphobutanoate + L-Glutamate (R05085, EC 2.6.1.52). Catalysed by phosphoserine aminotransferase: serC (QDY63_19990).
4. O-Phospho-4-hydroxy-L-threonine => 2-Amino-3-oxo-4-phosphonooxybutyrate. O-Phospho-4-hydroxy-L-threonine + NAD+ <=> 2-Amino-3-oxo-4-phosphonooxybutyrate + NADH + H+ (R05681, EC 1.1.1.262). Catalysed by 4-hydroxythreonine-4-phosphate dehydrogenase: QDY63_21335, pdxA (QDY63_27025).
5. 2-Amino-3-oxo-4-phosphonooxybutyrate => 3-Amino-2-oxopropyl phosphate. 2-Amino-3-oxo-4-phosphonooxybutyrate <=> 3-Amino-2-oxopropyl phosphate + CO2 (R07406, EC 1.1.1.262). Catalysed by 4-hydroxythreonine-4-phosphate dehydrogenase: QDY63_21335, pdxA.
6. 3-Amino-2-oxopropyl phosphate => Pyridoxine phosphate. 3-Amino-2-oxopropyl phosphate + 1-Deoxy-D-xylulose 5-phosphate <=> Pyridoxine phosphate + Orthophosphate + 2 H2O (R05838, EC 2.6.99.2). Catalysed by pyridoxine 5-phosphate synthase: pdxJ (QDY63_23930).
7. Pyridoxine phosphate => Pyridoxal phosphate. Pyridoxine phosphate + Oxygen <=> Hydrogen peroxide + Pyridoxal phosphate (R00278, EC 1.4.3.5). Catalysed by pyridoxamine 5'-phosphate oxidase: pdxH (QDY63_07485), pdxH (QDY63_14235).

[Reaction sequence 9]
1. UMP <=> UDP. ATP + UMP <=> ADP + UDP (R00158, EC 2.7.4.22). Catalysed by uridylate kinase: pyrH (QDY63_07225).
2. UDP <=> UTP. ATP + UDP <=> ADP + UTP (R00156, EC 2.7.4.6). Catalysed by nucleoside-diphosphate kinase: ndk (QDY63_06610).
3. UTP => CTP. ATP + UTP + Ammonia <=> ADP + Orthophosphate + CTP (R00571, EC 6.3.4.2). Catalysed by CTP synthase: QDY63_07305. Alternatively: ATP + UTP + L-Glutamine + H2O <=> ADP + Orthophosphate + CTP + L-Glutamate (R00573, EC 6.3.4.2). Catalysed by CTP synthase: QDY63_07305.
4. CTP <=> CDP. ATP + CDP <=> ADP + CTP (R00570, EC 2.7.4.6). Catalysed by nucleoside-diphosphate kinase: ndk.

[Reaction sequence 10]
1. L-Aspartate => Iminoaspartate. L-Aspartate + Oxygen <=> Iminoaspartate + Hydrogen peroxide (R00481, EC 1.4.3.16). Catalysed by L-aspartate oxidase: nadB (QDY63_08050).
2. Iminoaspartate => Quinolinate. Quinolinate + 2 H2O + Orthophosphate <=> Iminoaspartate + Glycerone phosphate (R04292, EC 2.5.1.72). Catalysed by quinolinate synthase: nadA (QDY63_22585).
3. Quinolinate => Nicotinate D-ribonucleotide. Nicotinate D-ribonucleotide + Diphosphate + CO2 <=> Quinolinate + 5-Phospho-alpha-D-ribose 1-diphosphate (R03348, EC 2.4.2.19). Catalysed by nicotinate-nucleotide pyrophosphorylase (carboxylating): nadC (QDY63_25115).
4. Nicotinate D-ribonucleotide => Deamino-NAD+. ATP + Nicotinate D-ribonucleotide <=> Diphosphate + Deamino-NAD+ (R03005, EC 2.7.7.18). Catalysed by nicotinate-nucleotide adenylyltransferase: nadD (QDY63_25930).
5. Deamino-NAD+ => NAD+. ATP + Deamino-NAD+ + Ammonia <=> AMP + Diphosphate + NAD+ (R00189, EC 6.3.1.5). Catalysed by NAD+ synthase: nadE (QDY63_04080).

[Reaction sequence 11]
1. Pantothenate => D-4'-Phosphopantothenate. ATP + Pantothenate <=> ADP + D-4'-Phosphopantothenate (R03018, EC 2.7.1.33). Catalysed by type III pantothenate kinase: QDY63_26820.
2. D-4'-Phosphopantothenate => (R)-4'-Phosphopantothenoyl-L-cysteine. CTP + D-4'-Phosphopantothenate + L-Cysteine <=> CMP + Diphosphate + (R)-4'-Phosphopantothenoyl-L-cysteine (R04231, EC 6.3.2.5). Catalysed by phosphopantothenoylcysteine decarboxylase / phosphopantothenate---cysteine ligase: coaBC (QDY63_00110).
3. (R)-4'-Phosphopantothenoyl-L-cysteine => Pantetheine 4'-phosphate. (R)-4'-Phosphopantothenoyl-L-cysteine <=> Pantetheine 4'-phosphate + CO2 (R03269, EC 4.1.1.36). Catalysed by phosphopantothenoylcysteine decarboxylase / phosphopantothenate---cysteine ligase: coaBC.
4. Pantetheine 4'-phosphate => Dephospho-CoA. ATP + Pantetheine 4'-phosphate <=> Diphosphate + Dephospho-CoA (R03035, EC 2.7.7.3). Catalysed by pantetheine-phosphate adenylyltransferase: coaD (QDY63_28285).
5. Dephospho-CoA => CoA. ATP + Dephospho-CoA <=> ADP + CoA (R00130, EC 2.7.1.24). Catalysed by dephospho-CoA kinase: coaE (QDY63_25235).

[Reaction sequence 12]
1. Pimeloyl-[acyl-carrier protein] => 8-Amino-7-oxononanoate. Pimeloyl-[acyl-carrier protein] + L-Alanine <=> 8-Amino-7-oxononanoate + Acyl-carrier protein + CO2 (R10124, EC 2.3.1.47). Catalysed by 8-amino-7-oxononanoate synthase: bioF (QDY63_27420).
2. New starting compound: Pimeloyl-CoA => 8-Amino-7-oxononanoate. Pimeloyl-CoA + L-Alanine <=> 8-Amino-7-oxononanoate + CoA + CO2 (R03210, EC 2.3.1.47). Catalysed by 8-amino-7-oxononanoate synthase: bioF.
3. 8-Amino-7-oxononanoate => 7,8-Diaminononanoate. S-Adenosyl-L-methionine + 8-Amino-7-oxononanoate <=> S-Adenosyl-4-methylthio-2-oxobutanoate + 7,8-Diaminononanoate (R03231, EC 2.6.1.62). Catalysed by adenosylmethionine---8-amino-7-oxononanoate aminotransferase: QDY63_27970.
4. 7,8-Diaminononanoate => Dethiobiotin. ATP + 7,8-Diaminononanoate + CO2 <=> ADP + Orthophosphate + Dethiobiotin (R03182, EC 6.3.3.3). Catalysed by dethiobiotin synthetase: bioD (QDY63_27405).
5. Dethiobiotin => Biotin. Dethiobiotin + Sulfur donor + 2 S-Adenosyl-L-methionine + 2 e- + 2 H+ <=> Biotin + 2 L-Methionine + 2 5'-Deoxyadenosine (R01078, EC 2.8.1.6). Catalysed by biotin synthase: bioB (QDY63_27425).

[Reaction sequence 13]
1. GTP => (8S)-3',8-Cyclo-7,8-dihydroguanosine 5'-triphosphate. GTP + S-Adenosyl-L-methionine + Reduced acceptor <=> (8S)-3',8-Cyclo-7,8-dihydroguanosine 5'-triphosphate + 5'-Deoxyadenosine + L-Methionine + Acceptor (R09394, EC 4.1.99.22). Catalysed by GTP 3',8-cyclase: moaA (QDY63_16765), QDY63_21510.
2. (8S)-3',8-Cyclo-7,8-dihydroguanosine 5'-triphosphate => Precursor Z. (8S)-3',8-Cyclo-7,8-dihydroguanosine 5'-triphosphate + H2O <=> Precursor Z + Diphosphate (R11372, EC 4.6.1.17). Catalysed by cyclic pyranopterin monophosphate synthase: moaC (QDY63_24145).
3. Precursor Z => Molybdopterin. Precursor Z + 2 Thiocarboxy-[sulfur-carrier protein] <=> Molybdopterin + 2 Sulfur-carrier protein (R09395, EC 2.8.1.12). Catalysed by molybdopterin synthase catalytic subunit: moaE (QDY63_24135).
4. Molybdopterin => Adenylated molybdopterin. ATP + Molybdopterin <=> Diphosphate + Adenylated molybdopterin (R09726, EC 2.7.7.75). Catalysed by molybdopterin adenylyltransferase: moaB (QDY63_14240), moaB (QDY63_19460).
5. Adenylated molybdopterin => Molybdoenzyme molybdenum cofactor. Adenylated molybdopterin + Molybdate <=> Molybdoenzyme molybdenum cofactor + AMP + H2O (R09735, EC 2.10.1.1). Catalysed by molybdopterin molybdotransferase: QDY63_14245, QDY63_19455.

[Reaction sequence 14]
1. IMP => N6-(1,2-Dicarboxyethyl)-AMP. GTP + IMP + L-Aspartate <=> GDP + Orthophosphate + N6-(1,2-Dicarboxyethyl)-AMP (R01135, EC 6.3.4.4). Catalysed by adenylosuccinate synthase: QDY63_03950.
2. N6-(1,2-Dicarboxyethyl)-AMP => AMP. N6-(1,2-Dicarboxyethyl)-AMP <=> Fumarate + AMP (R01083, EC 4.3.2.2). Catalysed by adenylosuccinate lyase: purB (QDY63_18370).
3. AMP => ADP. ATP + AMP <=> 2 ADP (R00127, EC 2.7.4.3). Catalysed by adenylate kinase: adk (QDY63_07065).
4. ADP => ATP. ATP + NDP <=> ADP + Nucleoside triphosphate (R00331, EC 2.7.4.6). Catalysed by nucleoside-diphosphate kinase: ndk.

[Reaction sequence 15]
1. Octanoyl-[acp] => [Lipoyl-carrier protein E2]-N6-octanoyl-L-lysine. Octanoyl-[acp] + Lipoyl-carrier protein E2 <=> [Lipoyl-carrier protein E2]-N6-octanoyl-L-lysine + Acyl-carrier protein (R12427, EC 2.3.1.181). Catalysed by lipoyl(octanoyl) transferase: lipB (QDY63_25885).

This pathway is Biosynthesis of cofactors - Pseudomonas brenneri.
KEGG pathway pbre01240
Class: Pathway map
